One subsystem of SRR9206035.asm1 (Gibbons-Lab/2021_microbiome_course_data), a genome-scale metabolic model of an organism or community that the file does not name: 13 reactions and 9 genes.
The model file names no subsystems; reactions are grouped by the subsystem or pathway that their identifiers have in BiGG, VMH, KEGG or MetaCyc, so a group may be only a fragment of its pathway.

1. Acetyl-CoA C-acyltransferase (hexanoyl-CoA) (r), EC 2.3.1.9
   Acetyl-CoA + Hexanoyl-CoA (n-C6:0CoA) <-> 3-Oxooctanoyl-CoA + CoA  (cytosol)

2. Acetyl-CoA carboxylase, EC 6.4.1.2
   Acetyl-CoA + ATP + Bicarbonate -> ADP + H+ + Malonyl CoA + Phosphate  (cytosol)
   Genes: k141_21_102 or k141_21_104 or k141_21_39 or (k141_21_102 and k141_25_260)

3. Malonyl-CoA-ACP transacylase, EC 2.3.1.-, 2.3.1.0, 2.3.1.39, 2.3.1.85, 2.3.1.86
   Acyl carrier protein + Malonyl CoA <-> CoA + Malonyl-[acyl-carrier protein]  (cytosol)
   Genes: k141_33_165 or (k141_33_165 and k141_8_9)

4. Acyl-CoA dehydrogenase (hexanoyl-CoA), EC 1.3.99.3
   FAD + Hexanoyl-CoA (n-C6:0CoA) <-> FADH2 + Trans-Hex-2-enoyl-CoA  (cytosol)
   Genes: k141_21_154

5. Acyl-CoA dehydrogenase (octanoyl-CoA), EC 1.3.3.6, 1.3.8.7, 1.3.8.8, 1.3.99.-, 1.3.99.3
   FAD + Octanoyl-CoA (n-C8:0CoA) <-> FADH2 + Trans-Oct-2-enoyl-CoA  (cytosol)
   Genes: k141_21_154

6. Acyl-CoA dehydrogenase (decanoyl-CoA), EC 1.3.99.3
   Decanoyl-CoA (n-C10:0CoA) + FAD <-> Trans-Dec-2-enoyl-CoA + FADH2  (cytosol)
   Genes: k141_21_154

7. Acyl-CoA dehydrogenase (dodecanoyl-CoA), EC 1.3.3.6, 1.3.8.7, 1.3.8.8, 1.3.99.-, 1.3.99.3
   Dodecanoyl-CoA (n-C12:0CoA) + FAD <-> Trans-Dodec-2-enoyl-CoA + FADH2  (cytosol)
   Genes: k141_21_154

8. Acyl-CoA dehydrogenase (tetradecanoyl-CoA), EC 1.3.3.6, 1.3.8.7, 1.3.8.8, 1.3.8.9, 1.3.99.-, 1.3.99.3
   FAD + Tetradecanoyl-CoA (n-C14:0CoA) <-> FADH2 + Trans-Tetradec-2-enoyl-CoA  (cytosol)
   Genes: k141_21_154

9. 3-cis-2-trans-enoyl-CoA isomerase, EC 5.3.3.8
   Tetradecenoyl-CoA (n-C14:1CoA) <-> Trans-Tetradec-2-enoyl-CoA  (cytosol)

10. Acyl-CoA dehydrogenase (hexadecanoyl-CoA), EC 1.3.3.6, 1.3.8.7, 1.3.8.8, 1.3.8.9, 1.3.99.-, 1.3.99.3
   FAD + Palmitoyl-CoA (n-C16:0CoA) <-> FADH2 + Trans-Hexadec-2-enoyl-CoA  (cytosol)
   Genes: k141_21_154

11. Acyl-CoA dehydrogenase (octadecanoyl-CoA)
   FAD + Stearoyl-CoA (n-C18:0CoA) <-> FADH2 + Trans-Octadec-2-enoyl-CoA  (cytosol)
   Genes: k141_21_154

12. Acyl-CoA dehydrogenase (butanoyl-CoA), EC 1.3.3.6, 1.3.8.1, 1.3.8.7, 1.3.99.-, 1.3.99.3
   Butanoyl-CoA + FAD -> Crotonoyl-CoA + FADH2  (cytosol)
   Genes: k141_21_154

13. Acyl-CoA dehydrogenase (butanoyl-CoA)
   Crotonoyl-CoA + FADH2 -> Butanoyl-CoA + FAD  (cytosol)
   Genes: k141_21_154 or k141_21_155 or k141_21_156

Genes: k141_21_102, k141_21_104, k141_21_39, k141_25_260, k141_21_154, k141_21_155, k141_21_156, k141_33_165, k141_8_9

Subsystem: Membrane Lipid Metabolism